Reactions with no subsystem in Saccharomyces cerevisiae S288C (part 3 of 3)
Subsystem of The Consensus Genome-Scale Metabolic Model of Yeast (SysBioChalmers/overflow), a genome-scale metabolic model of Saccharomyces cerevisiae S288C. It holds 1162 reactions and 1162 genes.

reaction | equation | compartment | EC | gene rule | PMID
usage_prot_P47185 | prot_pool -> prot_P47185 | cytoplasm | - | HXT16 | -
usage_prot_P47190 | prot_pool -> prot_P47190 | cytoplasm | - | PMT3 | -
usage_prot_P47771 | prot_pool -> prot_P47771 | cytoplasm | - | ALD2 | -
usage_prot_P47912 | prot_pool -> prot_P47912 | cytoplasm | - | FAA4 | -
usage_prot_P48015 | prot_pool -> prot_P48015 | cytoplasm | - | GCV1 | -
usage_prot_P48016 | prot_pool -> prot_P48016 | cytoplasm | - | ATH1 | -
usage_prot_P48239 | prot_pool -> prot_P48239 | cytoplasm | - | GTO1 | -
usage_prot_P48360 | prot_pool -> prot_P48360 | cytoplasm | - | ARH1 | -
usage_prot_P48445 | prot_pool -> prot_P48445 | cytoplasm | - | BPL1 | -
usage_prot_P48525 | prot_pool -> prot_P48525 | cytoplasm | - | MSE1 | -
usage_prot_P48526 | prot_pool -> prot_P48526 | cytoplasm | - | ISM1 | -
usage_prot_P48527 | prot_pool -> prot_P48527 | cytoplasm | - | MSY1 | -
usage_prot_P48567 | prot_pool -> prot_P48567 | cytoplasm | - | PUS4 | -
usage_prot_P48570 | prot_pool -> prot_P48570 | cytoplasm | - | LYS20 | -
usage_prot_P48813 | prot_pool -> prot_P48813 | cytoplasm | - | GNP1 | -
usage_prot_P48836 | prot_pool -> prot_P48836 | cytoplasm | - | VMA10 | -
usage_prot_P49017 | prot_pool -> prot_P49017 | cytoplasm | - | COQ5 | -
usage_prot_P49089 | prot_pool -> prot_P49089 | cytoplasm | - | ASN1 | -
usage_prot_P49090 | prot_pool -> prot_P49090 | cytoplasm | - | ASN2 | -
usage_prot_P49095 | prot_pool -> prot_P49095 | cytoplasm | - | GCV2 | -
usage_prot_P49367 | prot_pool -> prot_P49367 | cytoplasm | - | LYS4 | -
usage_prot_P49435 | prot_pool -> prot_P49435 | cytoplasm | - | APT1 | -
usage_prot_P49723 | prot_pool -> prot_P49723 | cytoplasm | - | RNR4 | -
usage_prot_P49775 | prot_pool -> prot_P49775 | cytoplasm | - | HNT2 | -
usage_prot_P49954 | prot_pool -> prot_P49954 | cytoplasm | - | NIT3 | -
usage_prot_P50076 | prot_pool -> prot_P50076 | cytoplasm | - | DIE2 | -
usage_prot_P50094 | prot_pool -> prot_P50094 | cytoplasm | - | IMD4 | -
usage_prot_P50095 | prot_pool -> prot_P50095 | cytoplasm | - | IMD3 | -
usage_prot_P50107 | prot_pool -> prot_P50107 | cytoplasm | - | GLO1 | -
usage_prot_P50113 | prot_pool -> prot_P50113 | cytoplasm | - | LYS5 | -
usage_prot_P50264 | prot_pool -> prot_P50264 | cytoplasm | - | FMS1 | -
usage_prot_P50276 | prot_pool -> prot_P50276 | cytoplasm | - | MUP1 | -
usage_prot_P50277 | prot_pool -> prot_P50277 | cytoplasm | - | BIO3 | -
usage_prot_P50861 | prot_pool -> prot_P50861 | cytoplasm | - | RIB4 | -
usage_prot_P50942 | prot_pool -> prot_P50942 | cytoplasm | - | INP52 | -
usage_prot_P50944 | prot_pool -> prot_P50944 | cytoplasm | - | AVT4 | -
usage_prot_P51601 | prot_pool -> prot_P51601 | cytoplasm | - | FOL2 | -
usage_prot_P52290 | prot_pool -> prot_P52290 | cytoplasm | - | DIA3 | -
usage_prot_P52489 | prot_pool -> prot_P52489 | cytoplasm | - | PYK2 | -
usage_prot_P52867 | prot_pool -> prot_P52867 | cytoplasm | - | PMT5 | -
usage_prot_P52892 | prot_pool -> prot_P52892 | cytoplasm | - | ALT2 | -
usage_prot_P52893 | prot_pool -> prot_P52893 | cytoplasm | - | ALT1 | -
usage_prot_P52910 | prot_pool -> prot_P52910 | cytoplasm | - | ACS2 | -
usage_prot_P52911 | prot_pool -> prot_P52911 | cytoplasm | - | EXG2 | -
usage_prot_P53008 | prot_pool -> prot_P53008 | cytoplasm | - | CWH41 | -
usage_prot_P53037 | prot_pool -> prot_P53037 | cytoplasm | - | PSD2 | -
usage_prot_P53045 | prot_pool -> prot_P53045 | cytoplasm | - | ERG25 | -
usage_prot_P53048 | prot_pool -> prot_P53048 | cytoplasm | - | MAL11 | -
usage_prot_P53051 | prot_pool -> prot_P53051 | cytoplasm | - | IMA1 | -
usage_prot_P53078 | prot_pool -> prot_P53078 | cytoplasm | - | SDT1 | -
usage_prot_P53090 | prot_pool -> prot_P53090 | cytoplasm | - | ARO8 | -
usage_prot_P53095 | prot_pool -> prot_P53095 | cytoplasm | - | DSD1 | -
usage_prot_P53099 | prot_pool -> prot_P53099 | cytoplasm | - | TPN1 | -
usage_prot_P53101 | prot_pool -> prot_P53101 | cytoplasm | - | STR3 | -
usage_prot_P53128 | prot_pool -> prot_P53128 | cytoplasm | - | MET13 | -
usage_prot_P53144 | prot_pool -> prot_P53144 | cytoplasm | - | YGK1 | -
usage_prot_P53154 | prot_pool -> prot_P53154 | cytoplasm | - | GUP1 | -
usage_prot_P53157 | prot_pool -> prot_P53157 | cytoplasm | - | MPC1 | -
usage_prot_P53164 | prot_pool -> prot_P53164 | cytoplasm | - | NPY1 | -
usage_prot_P53167 | prot_pool -> prot_P53167 | cytoplasm | - | PUS2 | -
usage_prot_P53178 | prot_pool -> prot_P53178 | cytoplasm | - | ALG13 | -
usage_prot_P53184 | prot_pool -> prot_P53184 | cytoplasm | - | PNC1 | -
usage_prot_P53199 | prot_pool -> prot_P53199 | cytoplasm | - | ERG26 | -
usage_prot_P53204 | prot_pool -> prot_P53204 | cytoplasm | - | NMA2 | -
usage_prot_P53206 | prot_pool -> prot_P53206 | cytoplasm | - | MCY1 | -
usage_prot_P53208 | prot_pool -> prot_P53208 | cytoplasm | - | EAT1 | -
usage_prot_P53223 | prot_pool -> prot_P53223 | cytoplasm | - | CAX4 | -
usage_prot_P53224 | prot_pool -> prot_P53224 | cytoplasm | - | ORM1 | -
usage_prot_P53228 | prot_pool -> prot_P53228 | cytoplasm | - | NQM1 | -
usage_prot_P53230 | prot_pool -> prot_P53230 | cytoplasm | - | TAM41 | -
usage_prot_P53239 | prot_pool -> prot_P53239 | cytoplasm | - | COX18 | -
usage_prot_P53241 | prot_pool -> prot_P53241 | cytoplasm | - | VHT1 | -
usage_prot_P53257 | prot_pool -> prot_P53257 | cytoplasm | - | TPC1 | -
usage_prot_P53262 | prot_pool -> prot_P53262 | cytoplasm | - | VOA1 | -
usage_prot_P53264 | prot_pool -> prot_P53264 | cytoplasm | - | CLD1 | -
usage_prot_P53283 | prot_pool -> prot_P53283 | cytoplasm | - | TPO2 | -
usage_prot_P53296 | prot_pool -> prot_P53296 | cytoplasm | - | ATF2 | -
usage_prot_P53306 | prot_pool -> prot_P53306 | cytoplasm | - | GPI1 | -
usage_prot_P53311 | prot_pool -> prot_P53311 | cytoplasm | - | MPC3 | -
usage_prot_P53312 | prot_pool -> prot_P53312 | cytoplasm | - | LSC2 | -
usage_prot_P53314 | prot_pool -> prot_P53314 | cytoplasm | - | CPD1 | -
usage_prot_P53315 | prot_pool -> prot_P53315 | cytoplasm | - | SOL4 | -
usage_prot_P53318 | prot_pool -> prot_P53318 | cytoplasm | - | COQ6 | -
usage_prot_P53319 | prot_pool -> prot_P53319 | cytoplasm | - | GND2 | -
usage_prot_P53322 | prot_pool -> prot_P53322 | cytoplasm | - | TNA1 | -
usage_prot_P53332 | prot_pool -> prot_P53332 | cytoplasm | - | CAB4 | -
usage_prot_P53341 | prot_pool -> prot_P53341 | cytoplasm | - | MAL12 | -
usage_prot_P53388 | prot_pool -> prot_P53388 | cytoplasm | - | DIP5 | -
usage_prot_P53390 | prot_pool -> prot_P53390 | cytoplasm | - | MEP3 | -
usage_prot_P53394 | prot_pool -> prot_P53394 | cytoplasm | - | YPR003C | -
usage_prot_P53598 | prot_pool -> prot_P53598 | cytoplasm | - | LSC1 | -
usage_prot_P53615 | prot_pool -> prot_P53615 | cytoplasm | - | NCE103 | -
usage_prot_P53629 | prot_pool -> prot_P53629 | cytoplasm | - | ARE2 | -
usage_prot_P53630 | prot_pool -> prot_P53630 | cytoplasm | - | BIO4 | -
usage_prot_P53631 | prot_pool -> prot_P53631 | cytoplasm | - | HXT17 | -
usage_prot_P53685 | prot_pool -> prot_P53685 | cytoplasm | - | HST1 | -
usage_prot_P53686 | prot_pool -> prot_P53686 | cytoplasm | - | HST2 | -
usage_prot_P53687 | prot_pool -> prot_P53687 | cytoplasm | - | HST3 | -
usage_prot_P53688 | prot_pool -> prot_P53688 | cytoplasm | - | HST4 | -
usage_prot_P53727 | prot_pool -> prot_P53727 | cytoplasm | - | BUD17 | -
usage_prot_P53730 | prot_pool -> prot_P53730 | cytoplasm | - | ALG12 | -
usage_prot_P53744 | prot_pool -> prot_P53744 | cytoplasm | - | BIO5 | -
usage_prot_P53746 | prot_pool -> prot_P53746 | cytoplasm | - | FRE4 | -
usage_prot_P53753 | prot_pool -> prot_P53753 | cytoplasm | - | DSE4 | -
usage_prot_P53823 | prot_pool -> prot_P53823 | cytoplasm | - | SNO2 | -
usage_prot_P53824 | prot_pool -> prot_P53824 | cytoplasm | - | SNZ2 | -
usage_prot_P53838 | prot_pool -> prot_P53838 | cytoplasm | - | BOR1 | -
usage_prot_P53839 | prot_pool -> prot_P53839 | cytoplasm | - | GOR1 | -
usage_prot_P53848 | prot_pool -> prot_P53848 | cytoplasm | - | FOL1 | -
usage_prot_P53852 | prot_pool -> prot_P53852 | cytoplasm | - | CRS1 | -
usage_prot_P53868 | prot_pool -> prot_P53868 | cytoplasm | - | ALG9 | -
usage_prot_P53871 | prot_pool -> prot_P53871 | cytoplasm | - | DUG3 | -
usage_prot_P53909 | prot_pool -> prot_P53909 | cytoplasm | - | AAH1 | -
usage_prot_P53915 | prot_pool -> prot_P53915 | cytoplasm | - | NRK1 | -
usage_prot_P53934 | prot_pool -> prot_P53934 | cytoplasm | - | YNL092W | -
usage_prot_P53943 | prot_pool -> prot_P53943 | cytoplasm | - | AQR1 | -
usage_prot_P53950 | prot_pool -> prot_P53950 | cytoplasm | - | VAC7 | -
usage_prot_P53954 | prot_pool -> prot_P53954 | cytoplasm | - | ALG11 | -
usage_prot_P53961 | prot_pool -> prot_P53961 | cytoplasm | - | GPI15 | -
usage_prot_P53966 | prot_pool -> prot_P53966 | cytoplasm | - | KTR5 | -
usage_prot_P53982 | prot_pool -> prot_P53982 | cytoplasm | - | IDP3 | -
usage_prot_P54070 | prot_pool -> prot_P54070 | cytoplasm | - | KTR6 | -
usage_prot_P54113 | prot_pool -> prot_P54113 | cytoplasm | - | ADE16 | -
usage_prot_P54114 | prot_pool -> prot_P54114 | cytoplasm | - | ALD3 | -
usage_prot_P54115 | prot_pool -> prot_P54115 | cytoplasm | - | ALD6 | -
usage_prot_P54781 | prot_pool -> prot_P54781 | cytoplasm | - | ERG5 | -
usage_prot_P54783 | prot_pool -> prot_P54783 | cytoplasm | - | ALO1 | -
usage_prot_P54838 | prot_pool -> prot_P54838 | cytoplasm | - | DAK1 | -
usage_prot_P54839 | prot_pool -> prot_P54839 | cytoplasm | - | ERG13 | -
usage_prot_P54854 | prot_pool -> prot_P54854 | cytoplasm | - | HXT15 | -
usage_prot_P54857 | prot_pool -> prot_P54857 | cytoplasm | - | TGL2 | -
usage_prot_P54861 | prot_pool -> prot_P54861 | cytoplasm | - | DNM1 | -
usage_prot_P54862 | prot_pool -> prot_P54862 | cytoplasm | - | HXT11 | -
usage_prot_P54885 | prot_pool -> prot_P54885 | cytoplasm | - | PRO2 | -
usage_prot_P61829 | prot_pool -> prot_P61829 | cytoplasm | - | OLI1 | -
usage_prot_P62651 | prot_pool -> prot_P62651 | cytoplasm | - | ERI1 | -
usage_prot_P80210 | prot_pool -> prot_P80210 | cytoplasm | - | ADE12 | -
usage_prot_P80235 | prot_pool -> prot_P80235 | cytoplasm | - | YAT1 | -
usage_prot_P81449 | prot_pool -> prot_P81449 | cytoplasm | - | TIM11 | -
usage_prot_P81450 | prot_pool -> prot_P81450 | cytoplasm | - | ATP18 | -
usage_prot_P81451 | prot_pool -> prot_P81451 | cytoplasm | - | ATP19 | -
usage_prot_Q00055 | prot_pool -> prot_Q00055 | cytoplasm | - | GPD1 | -
usage_prot_Q00711 | prot_pool -> prot_Q00711 | cytoplasm | - | SDH1 | -
usage_prot_Q00764 | prot_pool -> prot_Q00764 | cytoplasm | - | TPS1 | -
usage_prot_Q00873 | prot_pool -> prot_Q00873 | cytoplasm | - | CYT2 | -
usage_prot_Q00955 | prot_pool -> prot_Q00955 | cytoplasm | - | ACC1 | -
usage_prot_Q01217 | prot_pool -> prot_Q01217 | cytoplasm | - | ARG56 | -
usage_prot_Q01519 | prot_pool -> prot_Q01519 | cytoplasm | - | COX12 | -
usage_prot_Q01574 | prot_pool -> prot_Q01574 | cytoplasm | - | ACS1 | -
usage_prot_Q01662 | prot_pool -> prot_Q01662 | cytoplasm | - | MAP1 | -
usage_prot_Q01802 | prot_pool -> prot_Q01802 | cytoplasm | - | AAT1 | -
usage_prot_Q01896 | prot_pool -> prot_Q01896 | cytoplasm | - | ENA2 | -
usage_prot_Q01926 | prot_pool -> prot_Q01926 | cytoplasm | - | MRS2 | -
usage_prot_Q01976 | prot_pool -> prot_Q01976 | cytoplasm | - | YSA1 | -
usage_prot_Q02046 | prot_pool -> prot_Q02046 | cytoplasm | - | MTD1 | -
usage_prot_Q02196 | prot_pool -> prot_Q02196 | cytoplasm | - | MET14 | -
usage_prot_Q02207 | prot_pool -> prot_Q02207 | cytoplasm | - | FOX2 | -
usage_prot_Q02783 | prot_pool -> prot_Q02783 | cytoplasm | - | MFM1 | -
usage_prot_Q02784 | prot_pool -> prot_Q02784 | cytoplasm | - | GRX5 | -
usage_prot_Q02891 | prot_pool -> prot_Q02891 | cytoplasm | - | EEB1 | -
usage_prot_Q02895 | prot_pool -> prot_Q02895 | cytoplasm | - | YPL088W | -
usage_prot_Q02896 | prot_pool -> prot_Q02896 | cytoplasm | - | YDC1 | -
usage_prot_Q02948 | prot_pool -> prot_Q02948 | cytoplasm | - | VPS30 | -
usage_prot_Q02979 | prot_pool -> prot_Q02979 | cytoplasm | - | GDE1 | -
usage_prot_Q03020 | prot_pool -> prot_Q03020 | cytoplasm | - | ISU1 | -
usage_prot_Q03028 | prot_pool -> prot_Q03028 | cytoplasm | - | ODC1 | -
usage_prot_Q03034 | prot_pool -> prot_Q03034 | cytoplasm | - | FDC1 | -
usage_prot_Q03161 | prot_pool -> prot_Q03161 | cytoplasm | - | YMR099C | -
usage_prot_Q03175 | prot_pool -> prot_Q03175 | cytoplasm | - | SRT1 | -
usage_prot_Q03262 | prot_pool -> prot_Q03262 | cytoplasm | - | PRM15 | -
usage_prot_Q03266 | prot_pool -> prot_Q03266 | cytoplasm | - | ABZ2 | -
usage_prot_Q03529 | prot_pool -> prot_Q03529 | cytoplasm | - | SCS7 | -
usage_prot_Q03557 | prot_pool -> prot_Q03557 | cytoplasm | - | HER2 | -
usage_prot_Q03579 | prot_pool -> prot_Q03579 | cytoplasm | - | LIP1 | -
usage_prot_Q03649 | prot_pool -> prot_Q03649 | cytoplasm | - | MGL2 | -
usage_prot_Q03674 | prot_pool -> prot_Q03674 | cytoplasm | - | PLB2 | -
usage_prot_Q03677 | prot_pool -> prot_Q03677 | cytoplasm | - | ADI1 | -
usage_prot_Q03764 | prot_pool -> prot_Q03764 | cytoplasm | - | EKI1 | -
usage_prot_Q03778 | prot_pool -> prot_Q03778 | cytoplasm | - | FMN1 | -
usage_prot_Q03786 | prot_pool -> prot_Q03786 | cytoplasm | - | YDR248C | -
usage_prot_Q03835 | prot_pool -> prot_Q03835 | cytoplasm | - | GRX3 | -
usage_prot_Q03941 | prot_pool -> prot_Q03941 | cytoplasm | - | CAB5 | -
usage_prot_Q04013 | prot_pool -> prot_Q04013 | cytoplasm | - | YHM2 | -
usage_prot_Q04066 | prot_pool -> prot_Q04066 | cytoplasm | - | BNA7 | -
usage_prot_Q04082 | prot_pool -> prot_Q04082 | cytoplasm | - | GPI19 | -
usage_prot_Q04089 | prot_pool -> prot_Q04089 | cytoplasm | - | DOT1 | -
usage_prot_Q04119 | prot_pool -> prot_Q04119 | cytoplasm | - | PPN1 | -
usage_prot_Q04120 | prot_pool -> prot_Q04120 | cytoplasm | - | TSA2 | -
usage_prot_Q04121 | prot_pool -> prot_Q04121 | cytoplasm | - | NHX1 | -
usage_prot_Q04162 | prot_pool -> prot_Q04162 | cytoplasm | - | CIN10 | -
usage_prot_Q04174 | prot_pool -> prot_Q04174 | cytoplasm | - | SMP3 | -
usage_prot_Q04178 | prot_pool -> prot_Q04178 | cytoplasm | - | HPT1 | -
usage_prot_Q04179 | prot_pool -> prot_Q04179 | cytoplasm | - | URH1 | -
usage_prot_Q04212 | prot_pool -> prot_Q04212 | cytoplasm | - | ARA2 | -
usage_prot_Q04299 | prot_pool -> prot_Q04299 | cytoplasm | - | PDL32 | -
usage_prot_Q04301 | prot_pool -> prot_Q04301 | cytoplasm | - | VBA1 | -
usage_prot_Q04396 | prot_pool -> prot_Q04396 | cytoplasm | - | LPP1 | -
usage_prot_Q04409 | prot_pool -> prot_Q04409 | cytoplasm | - | EMI2 | -
usage_prot_Q04430 | prot_pool -> prot_Q04430 | cytoplasm | - | CAB1 | -
usage_prot_Q04432 | prot_pool -> prot_Q04432 | cytoplasm | - | HSP31 | -
usage_prot_Q04458 | prot_pool -> prot_Q04458 | cytoplasm | - | HFD1 | -
usage_prot_Q04533 | prot_pool -> prot_Q04533 | cytoplasm | - | YML082W | -
usage_prot_Q04585 | prot_pool -> prot_Q04585 | cytoplasm | - | YDR109C | -
usage_prot_Q04728 | prot_pool -> prot_Q04728 | cytoplasm | - | ARG7 | -
usage_prot_Q04792 | prot_pool -> prot_Q04792 | cytoplasm | - | GAD1 | -
usage_prot_Q04806 | prot_pool -> prot_Q04806 | cytoplasm | - | GTO3 | -
usage_prot_Q04894 | prot_pool -> prot_Q04894 | cytoplasm | - | ADH6 | -
usage_prot_Q04895 | prot_pool -> prot_Q04895 | cytoplasm | - | DAL4 | -
usage_prot_Q04902 | prot_pool -> prot_Q04902 | cytoplasm | - | SNO4 | -
usage_prot_Q04935 | prot_pool -> prot_Q04935 | cytoplasm | - | COX20 | -
usage_prot_Q04952 | prot_pool -> prot_Q04952 | cytoplasm | - | FKS3 | -
usage_prot_Q04958 | prot_pool -> prot_Q04958 | cytoplasm | - | NTE1 | -
usage_prot_Q05016 | prot_pool -> prot_Q05016 | cytoplasm | - | ORA1 | -
usage_prot_Q05506 | prot_pool -> prot_Q05506 | cytoplasm | - | YDR341C | -
usage_prot_Q05521 | prot_pool -> prot_Q05521 | cytoplasm | - | DPP1 | -
usage_prot_Q05533 | prot_pool -> prot_Q05533 | cytoplasm | - | INM2 | -
usage_prot_Q05567 | prot_pool -> prot_Q05567 | cytoplasm | - | DPL1 | -
usage_prot_Q05584 | prot_pool -> prot_Q05584 | cytoplasm | - | GLO2 | -
usage_prot_Q05779 | prot_pool -> prot_Q05779 | cytoplasm | - | COQ9 | -
usage_prot_Q05788 | prot_pool -> prot_Q05788 | cytoplasm | - | PNP1 | -
usage_prot_Q05789 | prot_pool -> prot_Q05789 | cytoplasm | - | ATG38 | -
usage_prot_Q05871 | prot_pool -> prot_Q05871 | cytoplasm | - | ECI1 | -
usage_prot_Q05874 | prot_pool -> prot_Q05874 | cytoplasm | - | NNT1 | -
usage_prot_Q05902 | prot_pool -> prot_Q05902 | cytoplasm | - | ECM38 | -
usage_prot_Q05911 | prot_pool -> prot_Q05911 | cytoplasm | - | ADE13 | -
usage_prot_Q05919 | prot_pool -> prot_Q05919 | cytoplasm | - | VPS38 | -
usage_prot_Q05979 | prot_pool -> prot_Q05979 | cytoplasm | - | BNA5 | -
usage_prot_Q05998 | prot_pool -> prot_Q05998 | cytoplasm | - | THI7 | -
usage_prot_Q06005 | prot_pool -> prot_Q06005 | cytoplasm | - | LIP2 | -
usage_prot_Q06137 | prot_pool -> prot_Q06137 | cytoplasm | - | YLR345W | -
usage_prot_Q06143 | prot_pool -> prot_Q06143 | cytoplasm | - | DIC1 | -
usage_prot_Q06144 | prot_pool -> prot_Q06144 | cytoplasm | - | ORM2 | -
usage_prot_Q06147 | prot_pool -> prot_Q06147 | cytoplasm | - | LCB5 | -
usage_prot_Q06178 | prot_pool -> prot_Q06178 | cytoplasm | - | NMA1 | -
usage_prot_Q06204 | prot_pool -> prot_Q06204 | cytoplasm | - | NGK1 | -
usage_prot_Q06236 | prot_pool -> prot_Q06236 | cytoplasm | - | SHH4 | -
usage_prot_Q06321 | prot_pool -> prot_Q06321 | cytoplasm | - | ATG26 | -
usage_prot_Q06328 | prot_pool -> prot_Q06328 | cytoplasm | - | YPQ2 | -
usage_prot_Q06346 | prot_pool -> prot_Q06346 | cytoplasm | - | KEI1 | -
usage_prot_Q06350 | prot_pool -> prot_Q06350 | cytoplasm | - | CTS2 | -
usage_prot_Q06389 | prot_pool -> prot_Q06389 | cytoplasm | - | FRQ1 | -
usage_prot_Q06405 | prot_pool -> prot_Q06405 | cytoplasm | - | ATP17 | -
usage_prot_Q06408 | prot_pool -> prot_Q06408 | cytoplasm | - | ARO10 | -
usage_prot_Q06451 | prot_pool -> prot_Q06451 | cytoplasm | - | TPO3 | -
usage_prot_Q06489 | prot_pool -> prot_Q06489 | cytoplasm | - | MRI1 | -
usage_prot_Q06490 | prot_pool -> prot_Q06490 | cytoplasm | - | THI22 | -
usage_prot_Q06494 | prot_pool -> prot_Q06494 | cytoplasm | - | YPR127W | -
usage_prot_Q06497 | prot_pool -> prot_Q06497 | cytoplasm | - | ANT1 | -
usage_prot_Q06508 | prot_pool -> prot_Q06508 | cytoplasm | - | LOA1 | -
usage_prot_Q06510 | prot_pool -> prot_Q06510 | cytoplasm | - | TAZ1 | -
usage_prot_Q06549 | prot_pool -> prot_Q06549 | cytoplasm | - | CDD1 | -
usage_prot_Q06592 | prot_pool -> prot_Q06592 | cytoplasm | - | HPA2 | -
usage_prot_Q06625 | prot_pool -> prot_Q06625 | cytoplasm | - | GDB1 | -
usage_prot_Q06636 | prot_pool -> prot_Q06636 | cytoplasm | - | GPI11 | -
usage_prot_Q06667 | prot_pool -> prot_Q06667 | cytoplasm | - | IPK1 | -
usage_prot_Q06685 | prot_pool -> prot_Q06685 | cytoplasm | - | VIP1 | -
usage_prot_Q06702 | prot_pool -> prot_Q06702 | cytoplasm | - | CDA1 | -
usage_prot_Q06703 | prot_pool -> prot_Q06703 | cytoplasm | - | CDA2 | -
usage_prot_Q06708 | prot_pool -> prot_Q06708 | cytoplasm | - | VAC14 | -
usage_prot_Q06817 | prot_pool -> prot_Q06817 | cytoplasm | - | GRS2 | -
usage_prot_Q06892 | prot_pool -> prot_Q06892 | cytoplasm | - | POS5 | -
usage_prot_Q07471 | prot_pool -> prot_Q07471 | cytoplasm | - | THI3 | -
usage_prot_Q07500 | prot_pool -> prot_Q07500 | cytoplasm | - | NDE2 | -
usage_prot_Q07540 | prot_pool -> prot_Q07540 | cytoplasm | - | YFH1 | -
usage_prot_Q07560 | prot_pool -> prot_Q07560 | cytoplasm | - | CRD1 | -
usage_prot_Q07648 | prot_pool -> prot_Q07648 | cytoplasm | - | DTD1 | -
usage_prot_Q07729 | prot_pool -> prot_Q07729 | cytoplasm | - | GUD1 | -
usage_prot_Q07747 | prot_pool -> prot_Q07747 | cytoplasm | - | AAD4 | -
usage_prot_Q07786 | prot_pool -> prot_Q07786 | cytoplasm | - | SOR2 | -
usage_prot_Q07804 | prot_pool -> prot_Q07804 | cytoplasm | - | YEH1 | -
usage_prot_Q07824 | prot_pool -> prot_Q07824 | cytoplasm | - | TPO1 | -
usage_prot_Q07830 | prot_pool -> prot_Q07830 | cytoplasm | - | GPI13 | -
usage_prot_Q07923 | prot_pool -> prot_Q07923 | cytoplasm | - | LOT6 | -
usage_prot_Q07938 | prot_pool -> prot_Q07938 | cytoplasm | - | MEU1 | -
usage_prot_Q07950 | prot_pool -> prot_Q07950 | cytoplasm | - | YEH2 | -
usage_prot_Q07993 | prot_pool -> prot_Q07993 | cytoplasm | - | XYL2 | -
usage_prot_Q08108 | prot_pool -> prot_Q08108 | cytoplasm | - | PLB3 | -
usage_prot_Q08220 | prot_pool -> prot_Q08220 | cytoplasm | - | GSH2 | -
usage_prot_Q08224 | prot_pool -> prot_Q08224 | cytoplasm | - | THI20 | -
usage_prot_Q08227 | prot_pool -> prot_Q08227 | cytoplasm | - | INP54 | -
usage_prot_Q08234 | prot_pool -> prot_Q08234 | cytoplasm | - | YOL075C | -
usage_prot_Q08269 | prot_pool -> prot_Q08269 | cytoplasm | - | ALR1 | -
usage_prot_Q08295 | prot_pool -> prot_Q08295 | cytoplasm | - | IMA2 | -
usage_prot_Q08361 | prot_pool -> prot_Q08361 | cytoplasm | - | AAD15 | -
usage_prot_Q08409 | prot_pool -> prot_Q08409 | cytoplasm | - | AUS1 | -
usage_prot_Q08438 | prot_pool -> prot_Q08438 | cytoplasm | - | VHS3 | -
usage_prot_Q08485 | prot_pool -> prot_Q08485 | cytoplasm | - | NRT1 | -
usage_prot_Q08548 | prot_pool -> prot_Q08548 | cytoplasm | - | ALE1 | -
usage_prot_Q08558 | prot_pool -> prot_Q08558 | cytoplasm | - | DCI1 | -
usage_prot_Q08579 | prot_pool -> prot_Q08579 | cytoplasm | - | THI72 | -
usage_prot_Q08645 | prot_pool -> prot_Q08645 | cytoplasm | - | MET7 | -
usage_prot_Q08650 | prot_pool -> prot_Q08650 | cytoplasm | - | DGA1 | -
usage_prot_Q08686 | prot_pool -> prot_Q08686 | cytoplasm | - | TUM1 | -
usage_prot_Q08689 | prot_pool -> prot_Q08689 | cytoplasm | - | NAT5 | -
usage_prot_Q08742 | prot_pool -> prot_Q08742 | cytoplasm | - | RDL2 | -
usage_prot_Q08777 | prot_pool -> prot_Q08777 | cytoplasm | - | MCH5 | -
usage_prot_Q08905 | prot_pool -> prot_Q08905 | cytoplasm | - | FRE3 | -
usage_prot_Q08908 | prot_pool -> prot_Q08908 | cytoplasm | - | FRE5 | -
usage_prot_Q08911 | prot_pool -> prot_Q08911 | cytoplasm | - | FDH1 | -
usage_prot_Q08914 | prot_pool -> prot_Q08914 | cytoplasm | - | HSP33 | -
usage_prot_Q08929 | prot_pool -> prot_Q08929 | cytoplasm | - | GUP2 | -
usage_prot_Q08959 | prot_pool -> prot_Q08959 | cytoplasm | - | PGC1 | -
usage_prot_Q08975 | prot_pool -> prot_Q08975 | cytoplasm | - | THI21 | -
usage_prot_Q08985 | prot_pool -> prot_Q08985 | cytoplasm | - | SAM4 | -
usage_prot_Q08986 | prot_pool -> prot_Q08986 | cytoplasm | - | SAM3 | -
usage_prot_Q08992 | prot_pool -> prot_Q08992 | cytoplasm | - | HSP32 | -
usage_prot_Q10740 | prot_pool -> prot_Q10740 | cytoplasm | - | LAP2 | -
usage_prot_Q12001 | prot_pool -> prot_Q12001 | cytoplasm | - | ALG6 | -
usage_prot_Q12010 | prot_pool -> prot_Q12010 | cytoplasm | - | YPQ1 | -
usage_prot_Q12031 | prot_pool -> prot_Q12031 | cytoplasm | - | ICL2 | -
usage_prot_Q12036 | prot_pool -> prot_Q12036 | cytoplasm | - | PPT2 | -
usage_prot_Q12040 | prot_pool -> prot_Q12040 | cytoplasm | - | YOR283W | -
usage_prot_Q12043 | prot_pool -> prot_Q12043 | cytoplasm | - | TGL5 | -
usage_prot_Q12051 | prot_pool -> prot_Q12051 | cytoplasm | - | BTS1 | -
usage_prot_Q12055 | prot_pool -> prot_Q12055 | cytoplasm | - | FAP7 | -
usage_prot_Q12056 | prot_pool -> prot_Q12056 | cytoplasm | - | ISU2 | -
usage_prot_Q12068 | prot_pool -> prot_Q12068 | cytoplasm | - | GRE2 | -
usage_prot_Q12074 | prot_pool -> prot_Q12074 | cytoplasm | - | SPE3 | -
usage_prot_Q12084 | prot_pool -> prot_Q12084 | cytoplasm | - | DAS2 | -
usage_prot_Q12109 | prot_pool -> prot_Q12109 | cytoplasm | - | WRS1 | -
usage_prot_Q12116 | prot_pool -> prot_Q12116 | cytoplasm | - | TMS1 | -
usage_prot_Q12119 | prot_pool -> prot_Q12119 | cytoplasm | - | FCY22 | -
usage_prot_Q12122 | prot_pool -> prot_Q12122 | cytoplasm | - | LYS21 | -
usage_prot_Q12154 | prot_pool -> prot_Q12154 | cytoplasm | - | GET3 | -
usage_prot_Q12165 | prot_pool -> prot_Q12165 | cytoplasm | - | ATP16 | -
usage_prot_Q12166 | prot_pool -> prot_Q12166 | cytoplasm | - | LEU9 | -
usage_prot_Q12178 | prot_pool -> prot_Q12178 | cytoplasm | - | FCY1 | -
usage_prot_Q12184 | prot_pool -> prot_Q12184 | cytoplasm | - | YAH1 | -
usage_prot_Q12189 | prot_pool -> prot_Q12189 | cytoplasm | - | RKI1 | -
usage_prot_Q12198 | prot_pool -> prot_Q12198 | cytoplasm | - | HSU1 | -
usage_prot_Q12205 | prot_pool -> prot_Q12205 | cytoplasm | - | MNL2 | -
usage_prot_Q12209 | prot_pool -> prot_Q12209 | cytoplasm | - | FRE8 | -
usage_prot_Q12211 | prot_pool -> prot_Q12211 | cytoplasm | - | PUS1 | -
usage_prot_Q12233 | prot_pool -> prot_Q12233 | cytoplasm | - | ATP20 | -
usage_prot_Q12246 | prot_pool -> prot_Q12246 | cytoplasm | - | LCB4 | -
usage_prot_Q12251 | prot_pool -> prot_Q12251 | cytoplasm | - | MRX21 | -
usage_prot_Q12256 | prot_pool -> prot_Q12256 | cytoplasm | - | TPO4 | -
usage_prot_Q12265 | prot_pool -> prot_Q12265 | cytoplasm | - | PRS5 | -
usage_prot_Q12271 | prot_pool -> prot_Q12271 | cytoplasm | - | INP53 | -
usage_prot_Q12283 | prot_pool -> prot_Q12283 | cytoplasm | - | MCT1 | -
usage_prot_Q12289 | prot_pool -> prot_Q12289 | cytoplasm | - | CRC1 | -
usage_prot_Q12305 | prot_pool -> prot_Q12305 | cytoplasm | - | RDL1 | -
usage_prot_Q12320 | prot_pool -> prot_Q12320 | cytoplasm | - | GLO4 | -
usage_prot_Q12325 | prot_pool -> prot_Q12325 | cytoplasm | - | SUL2 | -
usage_prot_Q12333 | prot_pool -> prot_Q12333 | cytoplasm | - | FRE7 | -
usage_prot_Q12349 | prot_pool -> prot_Q12349 | cytoplasm | - | ATP14 | -
usage_prot_Q12358 | prot_pool -> prot_Q12358 | cytoplasm | - | JLP1 | -
usage_prot_Q12359 | prot_pool -> prot_Q12359 | cytoplasm | - | ATO3 | -
usage_prot_Q12362 | prot_pool -> prot_Q12362 | cytoplasm | - | RIB2 | -
usage_prot_Q12372 | prot_pool -> prot_Q12372 | cytoplasm | - | MMP1 | -
usage_prot_Q12375 | prot_pool -> prot_Q12375 | cytoplasm | - | ORT1 | -
usage_prot_Q12382 | prot_pool -> prot_Q12382 | cytoplasm | - | DGK1 | -
usage_prot_Q12385 | prot_pool -> prot_Q12385 | cytoplasm | - | ICT1 | -
usage_prot_Q12390 | prot_pool -> prot_Q12390 | cytoplasm | - | GTT2 | -
usage_prot_Q12412 | prot_pool -> prot_Q12412 | cytoplasm | - | PNS1 | -
usage_prot_Q12428 | prot_pool -> prot_Q12428 | cytoplasm | - | PDH1 | -
usage_prot_Q12429 | prot_pool -> prot_Q12429 | cytoplasm | - | DPH6 | -
usage_prot_Q12436 | prot_pool -> prot_Q12436 | cytoplasm | - | ZRT2 | -
usage_prot_Q12447 | prot_pool -> prot_Q12447 | cytoplasm | - | PAA1 | -
usage_prot_Q12452 | prot_pool -> prot_Q12452 | cytoplasm | - | ERG27 | -
usage_prot_Q12455 | prot_pool -> prot_Q12455 | cytoplasm | - | SPE4 | -
usage_prot_Q12458 | prot_pool -> prot_Q12458 | cytoplasm | - | YPR1 | -
usage_prot_Q12471 | prot_pool -> prot_Q12471 | cytoplasm | - | PFK27 | -
usage_prot_Q12473 | prot_pool -> prot_Q12473 | cytoplasm | - | FRE6 | -
usage_prot_Q12482 | prot_pool -> prot_Q12482 | cytoplasm | - | AGC1 | -
usage_prot_Q12494 | prot_pool -> prot_Q12494 | cytoplasm | - | KCS1 | -
usage_prot_Q12520 | prot_pool -> prot_Q12520 | cytoplasm | - | HUT1 | -
usage_prot_Q12524 | prot_pool -> prot_Q12524 | cytoplasm | - | PCD1 | -
usage_prot_Q12525 | prot_pool -> prot_Q12525 | cytoplasm | - | MHT1 | -
usage_prot_Q12674 | prot_pool -> prot_Q12674 | cytoplasm | - | DNF3 | -
usage_prot_Q12675 | prot_pool -> prot_Q12675 | cytoplasm | - | DNF2 | -
usage_prot_Q12676 | prot_pool -> prot_Q12676 | cytoplasm | - | FOL3 | -
usage_prot_Q12680 | prot_pool -> prot_Q12680 | cytoplasm | - | GLT1 | -
usage_prot_Q12691 | prot_pool -> prot_Q12691 | cytoplasm | - | ENA5 | -
usage_prot_Q12746 | prot_pool -> prot_Q12746 | cytoplasm | - | PGA3 | -
usage_prot_Q3E731 | prot_pool -> prot_Q3E731 | cytoplasm | - | COX19 | -
usage_prot_Q3E790 | prot_pool -> prot_Q3E790 | cytoplasm | - | TSC3 | -
usage_prot_Q3E7B6 | prot_pool -> prot_Q3E7B6 | cytoplasm | - | VMA9 | -
usage_prot_Q99190 | prot_pool -> prot_Q99190 | cytoplasm | - | TSC13 | -
usage_prot_Q99258 | prot_pool -> prot_Q99258 | cytoplasm | - | RIB3 | -
usage_prot_Q99271 | prot_pool -> prot_Q99271 | cytoplasm | - | NHA1 | -
usage_prot_Q99288 | prot_pool -> prot_Q99288 | cytoplasm | - | DET1 | -
usage_prot_Q99297 | prot_pool -> prot_Q99297 | cytoplasm | - | ODC2 | -
usage_prot_Q99312 | prot_pool -> prot_Q99312 | cytoplasm | - | ISN1 | -
usage_prot_Q99321 | prot_pool -> prot_Q99321 | cytoplasm | - | DDP1 | -
usage_prot_standard | prot_pool -> prot_standard | cytoplasm | - | std | -